Corynebacterium glutamicum ATCC 13032_GCF_000011325.1.seed (wupeng1998/PEAR): Pentose and glucuronate interconversions
Organism: Corynebacterium glutamicum ATCC 13032
7 reactions and 7 genes.
The model file names no subsystems; reactions are grouped by the subsystem or pathway that their identifiers have in BiGG, VMH, KEGG or MetaCyc, so a group may be only a fragment of its pathway.

- ATP + D-Lyxulose => ADP + H+ + D-Xylulose5-phosphate in the cytosol. ATP:D-xylulose 5-phosphotransferase (EC 2.7.1.17), encoded by xylB [WP_011013398.1].
- UTP + Glucose-1-phosphate => PPi + UDP-glucose in the cytosol. UTP:alpha-D-glucose-1-phosphate uridylyltransferase (EC 2.7.7.9), encoded by CGL_RS01885 [WP_011265539.1] or CGL_RS04430 [WP_003858460.1].
- H2O + 2 NAD + UDP-glucose <=> 2 NADH + 3 H+ + UDPglucuronate in the cytosol. UDP-glucose:NAD+ 6-oxidoreductase (EC 1.1.1.22), encoded by CGL_RS14185 [WP_011015433.1] or CGL_RS01860 [WP_011013598.1].
- D-Galacturonate <=> D-Tagaturonate in the cytosol. D-Galacturonate aldose-ketose-isomerase (EC 5.3.1.12), encoded by uxaC [WP_011015159.1].
- galacturonate <=> D-Tagaturonate in the cytosol. D-Galacturonate aldose-ketose-isomerase (EC 5.3.1.12), encoded by uxaC [WP_011015159.1].
- H2O + NADP + 2,5-Dioxopentanoate => NADPH + 2-Oxoglutarate + 2 H+ in the cytosol. 2,5-dioxopentanoate:NADP+ 5-oxidoreductase (EC 1.2.1.26, 1.2.1.3), encoded by CGL_RS02300 [WP_011013661.1].
- Glucuronate <=> D-Fructuronate in the cytosol. D-glucuronate aldose-ketose-isomerase (EC 5.3.1.12), encoded by uxaC [WP_011015159.1].

Genes: CGL_RS14185, CGL_RS01860, xylB, CGL_RS01885, CGL_RS04430, uxaC, CGL_RS02300